A KEGG organism pathway
Organism: Aggregatibacter actinomycetemcomitans 624 (Prokaryotes > Bacteria > other Gammaproteobacteria > Aggregatibacter) (part 1 of 5)
Derived from the reference map by orthology, which does not show that the pathway is active here.

## Reaction sequence 1
1) Acetyl-[acyl-carrier protein] + Malonyl-[acyl-carrier protein] <=> Acetoacetyl-[acp]. Acetyl-[acyl-carrier protein] + Malonyl-[acyl-carrier protein] <=> Acetoacetyl-[acp] + CO2 + Acyl-carrier protein (R04355, EC 2.3.1.179, 2.3.1.41). Catalysed by 3-oxoacyl-[acyl-carrier-protein] synthase I: ACT75_06525, ACT75_07840; 3-oxoacyl-[acyl-carrier-protein] synthase II: ACT75_06510.
2) Acetoacetyl-[acp] <=> (3R)-3-Hydroxybutanoyl-[acyl-carrier protein]. (3R)-3-Hydroxybutanoyl-[acyl-carrier protein] + NADP+ <=> Acetoacetyl-[acp] + NADPH + H+ (R04533, EC 1.1.1.100). Catalysed by 3-oxoacyl-[acyl-carrier protein] reductase: fabG (ACT75_05855), fabG (ACT75_06515).
3) (3R)-3-Hydroxybutanoyl-[acyl-carrier protein] <=> But-2-enoyl-[acyl-carrier protein]. (3R)-3-Hydroxybutanoyl-[acyl-carrier protein] <=> But-2-enoyl-[acyl-carrier protein] + H2O (R04428, EC 4.2.1.59). Catalysed by 3-hydroxyacyl-[acyl-carrier protein] dehydratase / trans-2-decenoyl-[acyl-carrier protein] isomerase: ACT75_00425; 3-hydroxyacyl-[acyl-carrier-protein] dehydratase: ACT75_04685.
4) But-2-enoyl-[acyl-carrier protein] <=> Butyryl-[acp]. Butyryl-[acp] + NAD+ <=> But-2-enoyl-[acyl-carrier protein] + NADH + H+ (R04429, EC 1.3.1.9). Catalysed by enoyl-[acyl-carrier protein] reductase I: ACT75_02290. Alternatively: Butyryl-[acp] + NADP+ <=> But-2-enoyl-[acyl-carrier protein] + NADPH + H+ (R04430, EC 1.3.1.10). Catalysed by enoyl-[acyl-carrier protein] reductase I: ACT75_02290.
5) Butyryl-[acp] + Malonyl-[acyl-carrier protein] <=> 3-Oxohexanoyl-[acp]. Butyryl-[acp] + Malonyl-[acyl-carrier protein] <=> 3-Oxohexanoyl-[acp] + CO2 + Acyl-carrier protein (R04952, EC 2.3.1.179, 2.3.1.41). Catalysed by 3-oxoacyl-[acyl-carrier-protein] synthase I: ACT75_06525, ACT75_07840; 3-oxoacyl-[acyl-carrier-protein] synthase II: ACT75_06510.
6) 3-Oxohexanoyl-[acp] <=> (3R)-3-Hydroxyhexanoyl-[acyl-carrier protein]. (3R)-3-Hydroxyhexanoyl-[acyl-carrier protein] + NADP+ <=> 3-Oxohexanoyl-[acp] + NADPH + H+ (R04953, EC 1.1.1.100). Catalysed by 3-oxoacyl-[acyl-carrier protein] reductase: fabG.
7) (3R)-3-Hydroxyhexanoyl-[acyl-carrier protein] <=> trans-Hex-2-enoyl-[acp]. (3R)-3-Hydroxyhexanoyl-[acyl-carrier protein] <=> trans-Hex-2-enoyl-[acp] + H2O (R04954, EC 4.2.1.59). Catalysed by 3-hydroxyacyl-[acyl-carrier protein] dehydratase / trans-2-decenoyl-[acyl-carrier protein] isomerase: ACT75_00425; 3-hydroxyacyl-[acyl-carrier-protein] dehydratase: ACT75_04685.
8) trans-Hex-2-enoyl-[acp] <=> Hexanoyl-[acp]. Hexanoyl-[acp] + NAD+ <=> trans-Hex-2-enoyl-[acp] + NADH + H+ (R04955, EC 1.3.1.9). Catalysed by enoyl-[acyl-carrier protein] reductase I: ACT75_02290. Alternatively: Hexanoyl-[acp] + NADP+ <=> trans-Hex-2-enoyl-[acp] + NADPH + H+ (R04956, EC 1.3.1.10). Catalysed by enoyl-[acyl-carrier protein] reductase I: ACT75_02290.
9) Hexanoyl-[acp] + Malonyl-[acyl-carrier protein] <=> 3-Oxooctanoyl-[acp]. Hexanoyl-[acp] + Malonyl-[acyl-carrier protein] <=> 3-Oxooctanoyl-[acp] + CO2 + Acyl-carrier protein (R04957, EC 2.3.1.179, 2.3.1.41). Catalysed by 3-oxoacyl-[acyl-carrier-protein] synthase I: ACT75_06525, ACT75_07840; 3-oxoacyl-[acyl-carrier-protein] synthase II: ACT75_06510.
10) 3-Oxooctanoyl-[acp] <=> (3R)-3-Hydroxyoctanoyl-[acyl-carrier protein]. (3R)-3-Hydroxyoctanoyl-[acyl-carrier protein] + NADP+ <=> 3-Oxooctanoyl-[acp] + NADPH + H+ (R04536, EC 1.1.1.100). Catalysed by 3-oxoacyl-[acyl-carrier protein] reductase: fabG.
11) (3R)-3-Hydroxyoctanoyl-[acyl-carrier protein] <=> trans-Oct-2-enoyl-[acp]. (3R)-3-Hydroxyoctanoyl-[acyl-carrier protein] <=> trans-Oct-2-enoyl-[acp] + H2O (R04537, EC 4.2.1.59). Catalysed by 3-hydroxyacyl-[acyl-carrier protein] dehydratase / trans-2-decenoyl-[acyl-carrier protein] isomerase: ACT75_00425; 3-hydroxyacyl-[acyl-carrier-protein] dehydratase: ACT75_04685.
12) trans-Oct-2-enoyl-[acp] <=> Octanoyl-[acp]. Octanoyl-[acp] + NAD+ <=> trans-Oct-2-enoyl-[acp] + NADH + H+ (R04958, EC 1.3.1.9). Catalysed by enoyl-[acyl-carrier protein] reductase I: ACT75_02290. Alternatively: Octanoyl-[acp] + NADP+ <=> trans-Oct-2-enoyl-[acp] + NADPH + H+ (R04959, EC 1.3.1.10). Catalysed by enoyl-[acyl-carrier protein] reductase I: ACT75_02290.
13) Octanoyl-[acp] + Malonyl-[acyl-carrier protein] <=> 3-Oxodecanoyl-[acp]. Octanoyl-[acp] + Malonyl-[acyl-carrier protein] <=> 3-Oxodecanoyl-[acp] + CO2 + Acyl-carrier protein (R04960, EC 2.3.1.179, 2.3.1.41). Catalysed by 3-oxoacyl-[acyl-carrier-protein] synthase I: ACT75_06525, ACT75_07840; 3-oxoacyl-[acyl-carrier-protein] synthase II: ACT75_06510.
14) 3-Oxodecanoyl-[acp] <=> (3R)-3-Hydroxydecanoyl-[acyl-carrier protein]. (3R)-3-Hydroxydecanoyl-[acyl-carrier protein] + NADP+ <=> 3-Oxodecanoyl-[acp] + NADPH (R04534, EC 1.1.1.100). Catalysed by 3-oxoacyl-[acyl-carrier protein] reductase: fabG.
15) (3R)-3-Hydroxydecanoyl-[acyl-carrier protein] <=> trans-Dec-2-enoyl-[acp]. (3R)-3-Hydroxydecanoyl-[acyl-carrier protein] <=> trans-Dec-2-enoyl-[acp] + H2O (R04535, EC 4.2.1.59). Catalysed by 3-hydroxyacyl-[acyl-carrier protein] dehydratase / trans-2-decenoyl-[acyl-carrier protein] isomerase: ACT75_00425; 3-hydroxyacyl-[acyl-carrier-protein] dehydratase: ACT75_04685.
16) trans-Dec-2-enoyl-[acp] <=> Decanoyl-[acp]. Decanoyl-[acp] + NAD+ <=> trans-Dec-2-enoyl-[acp] + NADH + H+ (R04961, EC 1.3.1.9). Catalysed by enoyl-[acyl-carrier protein] reductase I: ACT75_02290. Alternatively: Decanoyl-[acp] + NADP+ <=> trans-Dec-2-enoyl-[acp] + NADPH + H+ (R04962, EC 1.3.1.10). Catalysed by enoyl-[acyl-carrier protein] reductase I: ACT75_02290.
17) Decanoyl-[acp] + Malonyl-[acyl-carrier protein] <=> 3-Oxododecanoyl-[acp]. Decanoyl-[acp] + Malonyl-[acyl-carrier protein] <=> 3-Oxododecanoyl-[acp] + CO2 + Acyl-carrier protein (R04963, EC 2.3.1.179, 2.3.1.41). Catalysed by 3-oxoacyl-[acyl-carrier-protein] synthase I: ACT75_06525, ACT75_07840; 3-oxoacyl-[acyl-carrier-protein] synthase II: ACT75_06510.
18) 3-Oxododecanoyl-[acp] <=> (3R)-3-Hydroxydodecanoyl-[acyl-carrier protein]. (3R)-3-Hydroxydodecanoyl-[acyl-carrier protein] + NADP+ <=> 3-Oxododecanoyl-[acp] + NADPH + H+ (R04964, EC 1.1.1.100). Catalysed by 3-oxoacyl-[acyl-carrier protein] reductase: fabG.
19) (3R)-3-Hydroxydodecanoyl-[acyl-carrier protein] <=> trans-Dodec-2-enoyl-[acp]. (3R)-3-Hydroxydodecanoyl-[acyl-carrier protein] <=> trans-Dodec-2-enoyl-[acp] + H2O (R04965, EC 4.2.1.59). Catalysed by 3-hydroxyacyl-[acyl-carrier protein] dehydratase / trans-2-decenoyl-[acyl-carrier protein] isomerase: ACT75_00425; 3-hydroxyacyl-[acyl-carrier-protein] dehydratase: ACT75_04685.
20) trans-Dodec-2-enoyl-[acp] <=> Dodecanoyl-[acyl-carrier protein]. Dodecanoyl-[acyl-carrier protein] + NAD+ <=> trans-Dodec-2-enoyl-[acp] + NADH + H+ (R04724, EC 1.3.1.9). Catalysed by enoyl-[acyl-carrier protein] reductase I: ACT75_02290. Alternatively: Dodecanoyl-[acyl-carrier protein] + NADP+ <=> trans-Dodec-2-enoyl-[acp] + NADPH + H+ (R04725, EC 1.3.1.10). Catalysed by enoyl-[acyl-carrier protein] reductase I: ACT75_02290.
21) Dodecanoyl-[acyl-carrier protein] + Malonyl-[acyl-carrier protein] <=> 3-Oxotetradecanoyl-[acp]. Dodecanoyl-[acyl-carrier protein] + Malonyl-[acyl-carrier protein] <=> 3-Oxotetradecanoyl-[acp] + CO2 + Acyl-carrier protein (R04726, EC 2.3.1.179, 2.3.1.41). Catalysed by 3-oxoacyl-[acyl-carrier-protein] synthase I: ACT75_06525, ACT75_07840; 3-oxoacyl-[acyl-carrier-protein] synthase II: ACT75_06510.
22) 3-Oxotetradecanoyl-[acp] <=> (3R)-3-Hydroxytetradecanoyl-[acyl-carrier protein]. (3R)-3-Hydroxytetradecanoyl-[acyl-carrier protein] + NADP+ <=> 3-Oxotetradecanoyl-[acp] + NADPH + H+ (R04566, EC 1.1.1.100). Catalysed by 3-oxoacyl-[acyl-carrier protein] reductase: fabG.
23) (3R)-3-Hydroxytetradecanoyl-[acyl-carrier protein] <=> trans-Tetradec-2-enoyl-[acp]. (3R)-3-Hydroxytetradecanoyl-[acyl-carrier protein] <=> trans-Tetradec-2-enoyl-[acp] + H2O (R04568, EC 4.2.1.59). Catalysed by 3-hydroxyacyl-[acyl-carrier protein] dehydratase / trans-2-decenoyl-[acyl-carrier protein] isomerase: ACT75_00425; 3-hydroxyacyl-[acyl-carrier-protein] dehydratase: ACT75_04685.
24) trans-Tetradec-2-enoyl-[acp] <=> Tetradecanoyl-[acp]. Tetradecanoyl-[acp] + NAD+ <=> trans-Tetradec-2-enoyl-[acp] + NADH + H+ (R04966, EC 1.3.1.9). Catalysed by enoyl-[acyl-carrier protein] reductase I: ACT75_02290. Alternatively: Tetradecanoyl-[acp] + NADP+ <=> trans-Tetradec-2-enoyl-[acp] + NADPH + H+ (R04967, EC 1.3.1.10). Catalysed by enoyl-[acyl-carrier protein] reductase I: ACT75_02290.
25) Tetradecanoyl-[acp] + Malonyl-[acyl-carrier protein] <=> 3-Oxohexadecanoyl-[acp]. Tetradecanoyl-[acp] + Malonyl-[acyl-carrier protein] <=> 3-Oxohexadecanoyl-[acp] + CO2 + Acyl-carrier protein (R04968, EC 2.3.1.179, 2.3.1.41). Catalysed by 3-oxoacyl-[acyl-carrier-protein] synthase I: ACT75_06525, ACT75_07840; 3-oxoacyl-[acyl-carrier-protein] synthase II: ACT75_06510.
26) 3-Oxohexadecanoyl-[acp] <=> (3R)-3-Hydroxypalmitoyl-[acyl-carrier protein]. (3R)-3-Hydroxypalmitoyl-[acyl-carrier protein] + NADP+ <=> 3-Oxohexadecanoyl-[acp] + NADPH + H+ (R04543, EC 1.1.1.100). Catalysed by 3-oxoacyl-[acyl-carrier protein] reductase: fabG.
27) (3R)-3-Hydroxypalmitoyl-[acyl-carrier protein] <=> trans-Hexadec-2-enoyl-[acp]. (3R)-3-Hydroxypalmitoyl-[acyl-carrier protein] <=> trans-Hexadec-2-enoyl-[acp] + H2O (R04544, EC 4.2.1.59). Catalysed by 3-hydroxyacyl-[acyl-carrier protein] dehydratase / trans-2-decenoyl-[acyl-carrier protein] isomerase: ACT75_00425; 3-hydroxyacyl-[acyl-carrier-protein] dehydratase: ACT75_04685.
28) trans-Hexadec-2-enoyl-[acp] <=> Hexadecanoyl-[acp]. Hexadecanoyl-[acp] + NAD+ <=> trans-Hexadec-2-enoyl-[acp] + NADH + H+ (R04969, EC 1.3.1.9). Catalysed by enoyl-[acyl-carrier protein] reductase I: ACT75_02290. Alternatively: Hexadecanoyl-[acp] + NADP+ <=> trans-Hexadec-2-enoyl-[acp] + NADPH + H+ (R04970, EC 1.3.1.10). Catalysed by enoyl-[acyl-carrier protein] reductase I: ACT75_02290.

## Reaction sequence 2 (genes listed for only part of it)
1) GTP <=> Formamidopyrimidine nucleoside triphosphate. GTP + H2O <=> Formamidopyrimidine nucleoside triphosphate (R00428, EC 3.5.4.16). Catalysed by GTP cyclohydrolase IA: folE (ACT75_10265).
2) Formamidopyrimidine nucleoside triphosphate <=> 2,5-Diaminopyrimidine nucleoside triphosphate. Formamidopyrimidine nucleoside triphosphate + H2O <=> 2,5-Diaminopyrimidine nucleoside triphosphate + Formate (R05046, EC 3.5.4.16). Catalysed by GTP cyclohydrolase IA: folE.
3) 2,5-Diaminopyrimidine nucleoside triphosphate <=> 2,5-Diamino-6-(5'-triphosphoryl-3',4'-trihydroxy-2'-oxopentyl)-amino-4-oxopyrimidine (R05048, EC 3.5.4.16). Catalysed by GTP cyclohydrolase IA: folE.
4) 2,5-Diamino-6-(5'-triphosphoryl-3',4'-trihydroxy-2'-oxopentyl)-amino-4-oxopyrimidine <=> 7,8-Dihydroneopterin 3'-triphosphate. 7,8-Dihydroneopterin 3'-triphosphate + H2O <=> 2,5-Diamino-6-(5'-triphosphoryl-3',4'-trihydroxy-2'-oxopentyl)-amino-4-oxopyrimidine (R04639, EC 3.5.4.16). Catalysed by GTP cyclohydrolase IA: folE.
5) 7,8-Dihydroneopterin 3'-triphosphate <=> Dihydroneopterin phosphate. 7,8-Dihydroneopterin 3'-triphosphate + H2O <=> Dihydroneopterin phosphate + Diphosphate (R04638, EC 3.6.1.67). Catalysed by dihydroneopterin triphosphate diphosphatase: ACT75_09445.
6) Dihydroneopterin phosphate <=> 7,8-Dihydroneopterin. Reaction R04621. No gene is listed for this step.
7) 7,8-Dihydroneopterin <=> 6-(Hydroxymethyl)-7,8-dihydropterin. 7,8-Dihydroneopterin <=> Glycolaldehyde + 6-(Hydroxymethyl)-7,8-dihydropterin (R03504, EC 4.1.2.25). Catalysed by 7,8-dihydroneopterin aldolase/epimerase/oxygenase: ACT75_03315.
8) 6-(Hydroxymethyl)-7,8-dihydropterin <=> 6-Hydroxymethyl-7,8-dihydropterin diphosphate. ATP + 6-(Hydroxymethyl)-7,8-dihydropterin <=> AMP + 6-Hydroxymethyl-7,8-dihydropterin diphosphate (R03503, EC 2.7.6.3). Catalysed by 2-amino-4-hydroxy-6-hydroxymethyldihydropteridine diphosphokinase: ACT75_01270.
9) From the product of step 7: 6-(Hydroxymethyl)-7,8-dihydropterin <=> Dihydropteroate. 6-(Hydroxymethyl)-7,8-dihydropterin + 4-Aminobenzoate <=> Dihydropteroate + H2O (R03066, EC 2.5.1.15). Catalysed by dihydropteroate synthase: folP (ACT75_10390).
10) From the product of step 8: 6-Hydroxymethyl-7,8-dihydropterin diphosphate <=> Dihydropteroate. 6-Hydroxymethyl-7,8-dihydropterin diphosphate + 4-Aminobenzoate <=> Diphosphate + Dihydropteroate (R03067, EC 2.5.1.15). Catalysed by dihydropteroate synthase: folP.
11) Dihydropteroate <=> Dihydrofolate. ATP + Dihydropteroate + L-Glutamate <=> ADP + Orthophosphate + Dihydrofolate (R02237, EC 6.3.2.12, 6.3.2.17). Catalysed by dihydrofolate synthase / folylpolyglutamate synthase: ACT75_10830.
12) Dihydrofolate <=> Tetrahydrofolate. Tetrahydrofolate + NAD+ <=> Dihydrofolate + NADH + H+ (R00936, EC 1.5.1.3). Catalysed by dihydrofolate reductase: ACT75_05770. Alternatively: Tetrahydrofolate + NADP+ <=> Dihydrofolate + NADPH + H+ (R00939, EC 1.5.1.3). Catalysed by dihydrofolate reductase: ACT75_05770.

## Reaction sequence 3
1) beta-D-Glucose 6-phosphate <=> D-Glucono-1,5-lactone 6-phosphate. beta-D-Glucose 6-phosphate + NADP+ <=> D-Glucono-1,5-lactone 6-phosphate + NADPH + H+ (R02736, EC 1.1.1.363, 1.1.1.49). Catalysed by glucose-6-phosphate 1-dehydrogenase: ACT75_04150. Alternatively: beta-D-Glucose 6-phosphate + NAD+ <=> D-Glucono-1,5-lactone 6-phosphate + NADH + H+ (R10907, EC 1.1.1.363). Catalysed by glucose-6-phosphate 1-dehydrogenase: ACT75_04150.
2) D-Glucono-1,5-lactone 6-phosphate <=> 6-Phospho-D-gluconate. D-Glucono-1,5-lactone 6-phosphate + H2O <=> 6-Phospho-D-gluconate (R02035, EC 3.1.1.31). Catalysed by 6-phosphogluconolactonase: ACT75_04155.
3) 6-Phospho-D-gluconate <=> D-Ribulose 5-phosphate. 6-Phospho-D-gluconate + NADP+ <=> D-Ribulose 5-phosphate + CO2 + NADPH + H+ (R01528, EC 1.1.1.44). Catalysed by 6-phosphogluconate dehydrogenase: ACT75_04165. Alternatively: 6-Phospho-D-gluconate + NAD+ <=> D-Ribulose 5-phosphate + CO2 + NADH + H+ (R10221, EC 1.1.1.343). Catalysed by 6-phosphogluconate dehydrogenase: ACT75_04165.
4) D-Ribulose 5-phosphate <=> D-Xylulose 5-phosphate (R01529, EC 5.1.3.1). Catalysed by ribulose-phosphate 3-epimerase: ACT75_07675.
5) From the product of step 3: D-Ribulose 5-phosphate <=> D-Ribose 5-phosphate. D-Ribose 5-phosphate <=> D-Ribulose 5-phosphate (R01056, EC 5.3.1.6). Catalysed by ribose 5-phosphate isomerase A: ACT75_03550.
6) D-Ribose 5-phosphate + D-Xylulose 5-phosphate <=> Sedoheptulose 7-phosphate + D-Glyceraldehyde 3-phosphate. Sedoheptulose 7-phosphate + D-Glyceraldehyde 3-phosphate <=> D-Ribose 5-phosphate + D-Xylulose 5-phosphate (R01641, EC 2.2.1.1). Catalysed by transketolase: ACT75_06960, ACT75_09695, ACT75_09700.
7) Sedoheptulose 7-phosphate + D-Glyceraldehyde 3-phosphate <=> D-Erythrose 4-phosphate + D-Fructose 6-phosphate (R08575, EC 2.2.1.2). Catalysed by transaldolase: ACT75_06965.
8) D-Erythrose 4-phosphate + D-Xylulose 5-phosphate <=> D-Fructose 6-phosphate + D-Glyceraldehyde 3-phosphate. D-Fructose 6-phosphate + D-Glyceraldehyde 3-phosphate <=> D-Erythrose 4-phosphate + D-Xylulose 5-phosphate (R01067, EC 2.2.1.1). Catalysed by transketolase: ACT75_06960, ACT75_09695, ACT75_09700.
9) D-Fructose 6-phosphate <=> alpha-D-Glucose 6-phosphate. alpha-D-Glucose 6-phosphate <=> D-Fructose 6-phosphate (R13199, EC 5.3.1.9). Catalysed by glucose-6-phosphate isomerase: ACT75_10960.
10) alpha-D-Glucose 6-phosphate <=> beta-D-Glucose 6-phosphate (R02739, EC 5.1.3.15, 5.3.1.9). Catalysed by glucose-6-phosphate 1-epimerase: ACT75_11085; glucose-6-phosphate isomerase: ACT75_10960.

## Reaction sequence 4
1) UDP-N-acetyl-alpha-D-glucosamine <=> UDP-3-O-(3-hydroxytetradecanoyl)-N-acetylglucosamine. (3R)-3-Hydroxytetradecanoyl-[acyl-carrier protein] + UDP-N-acetyl-alpha-D-glucosamine <=> Acyl-carrier protein + UDP-3-O-(3-hydroxytetradecanoyl)-N-acetylglucosamine (R04567, EC 2.3.1.129). Catalysed by UDP-N-acetylglucosamine acyltransferase: ACT75_04680.
2) UDP-3-O-(3-hydroxytetradecanoyl)-N-acetylglucosamine <=> UDP-3-O-(3-hydroxytetradecanoyl)-D-glucosamine. UDP-3-O-(3-hydroxytetradecanoyl)-N-acetylglucosamine + H2O <=> UDP-3-O-(3-hydroxytetradecanoyl)-D-glucosamine + Acetate (R04587, EC 3.5.1.108). Catalysed by UDP-3-O-[3-hydroxymyristoyl] N-acetylglucosamine deacetylase: lpxC (ACT75_08055).
3) UDP-3-O-(3-hydroxytetradecanoyl)-D-glucosamine <=> UDP-2,3-bis(3-hydroxytetradecanoyl)glucosamine. UDP-3-O-(3-hydroxytetradecanoyl)-D-glucosamine + (3R)-3-Hydroxytetradecanoyl-[acyl-carrier protein] <=> UDP-2,3-bis(3-hydroxytetradecanoyl)glucosamine + Acyl-carrier protein (R04550, EC 2.3.1.191). Catalysed by UDP-3-O-[3-hydroxymyristoyl] glucosamine N-acyltransferase: lpxD (ACT75_04690).
4) UDP-2,3-bis(3-hydroxytetradecanoyl)glucosamine <=> Lipid X. UDP-2,3-bis(3-hydroxytetradecanoyl)glucosamine + H2O <=> UMP + Lipid X (R04549, EC 3.6.1.54). Catalysed by UDP-2,3-diacylglucosamine hydrolase: ACT75_02980.
5) UDP-2,3-bis(3-hydroxytetradecanoyl)glucosamine + Lipid X <=> Lipid A disaccharide. UDP-2,3-bis(3-hydroxytetradecanoyl)glucosamine + Lipid X <=> UDP + Lipid A disaccharide (R04606, EC 2.4.1.182). Catalysed by lipid-A-disaccharide synthase: lpxB (ACT75_04675).
6) Lipid A disaccharide <=> 2,3,2'3'-Tetrakis(3-hydroxytetradecanoyl)-D-glucosaminyl-1,6-beta-D-glucosamine 1,4'-bisphosphate. ATP + Lipid A disaccharide <=> ADP + 2,3,2'3'-Tetrakis(3-hydroxytetradecanoyl)-D-glucosaminyl-1,6-beta-D-glucosamine 1,4'-bisphosphate (R04657, EC 2.7.1.130). Catalysed by tetraacyldisaccharide 4'-kinase: ACT75_01295.
7) 2,3,2'3'-Tetrakis(3-hydroxytetradecanoyl)-D-glucosaminyl-1,6-beta-D-glucosamine 1,4'-bisphosphate <=> 3-Deoxy-D-manno-octulosonyl-lipid IV(A). 2,3,2'3'-Tetrakis(3-hydroxytetradecanoyl)-D-glucosaminyl-1,6-beta-D-glucosamine 1,4'-bisphosphate + CMP-3-deoxy-D-manno-octulosonate <=> 3-Deoxy-D-manno-octulosonyl-lipid IV(A) + CMP (R04658, EC 2.4.99.12). Catalysed by 3-deoxy-D-manno-octulosonic-acid transferase: ACT75_04365.
8) 3-Deoxy-D-manno-octulosonyl-lipid IV(A) <=> KDO2-lipid IVA. 3-Deoxy-D-manno-octulosonyl-lipid IV(A) + CMP-3-deoxy-D-manno-octulosonate <=> KDO2-lipid IVA + CMP (R05074, EC 2.4.99.13). Catalysed by 3-deoxy-D-manno-octulosonic-acid transferase: ACT75_04365.
9) KDO2-lipid IVA <=> Lauroyl-KDO2-lipid IV(A). Dodecanoyl-[acyl-carrier protein] + KDO2-lipid IVA <=> Lauroyl-KDO2-lipid IV(A) + Acyl-carrier protein (R05146, EC 2.3.1.241). Catalysed by Kdo2-lipid IVA lauroyltransferase/acyltransferase: ACT75_11165.
10) Lauroyl-KDO2-lipid IV(A) <=> KDO2-lipid A. Tetradecanoyl-[acp] + Lauroyl-KDO2-lipid IV(A) <=> KDO2-lipid A + Acyl-carrier protein (R05075, EC 2.3.1.243). Catalysed by lauroyl-Kdo2-lipid IVA myristoyltransferase: ACT75_00590.

## Reaction sequence 5
1) L-Glutamate <=> L-Glutamyl-tRNA(Glu). tRNA(Glu) + L-Glutamate + ATP <=> L-Glutamyl-tRNA(Glu) + Diphosphate + AMP (R05578, EC 6.1.1.17). Catalysed by glutamyl-tRNA synthetase: ACT75_08705.
2) L-Glutamyl-tRNA(Glu) <=> (S)-4-Amino-5-oxopentanoate. L-Glutamyl-tRNA(Glu) + NADPH + H+ <=> (S)-4-Amino-5-oxopentanoate + tRNA(Glu) + NADP+ (R04109, EC 1.2.1.70). Catalysed by glutamyl-tRNA reductase: hemA (ACT75_01740).
3) (S)-4-Amino-5-oxopentanoate <=> 5-Aminolevulinate. 5-Aminolevulinate <=> (S)-4-Amino-5-oxopentanoate (R02272, EC 5.4.3.8). Catalysed by glutamate-1-semialdehyde 2,1-aminomutase: ACT75_01475.
4) 5-Aminolevulinate <=> Porphobilinogen. 2 5-Aminolevulinate <=> Porphobilinogen + 2 H2O (R00036, EC 4.2.1.24). Catalysed by porphobilinogen synthase: ACT75_04065.
5) Porphobilinogen <=> Hydroxymethylbilane. 4 Porphobilinogen + H2O <=> Hydroxymethylbilane + 4 Ammonia (R00084, EC 2.5.1.61). Catalysed by hydroxymethylbilane synthase: ACT75_04925.
6) Hydroxymethylbilane <=> Uroporphyrinogen III. Hydroxymethylbilane <=> Uroporphyrinogen III + H2O (R03165, EC 4.2.1.75). Catalysed by uroporphyrinogen-III synthase: ACT75_04920.
7) Uroporphyrinogen III <=> Coproporphyrinogen III. Uroporphyrinogen III <=> Coproporphyrinogen III + 4 CO2 (R03197, EC 4.1.1.37). Catalysed by uroporphyrinogen decarboxylase: hemE (ACT75_04970).
8) Coproporphyrinogen III <=> Protoporphyrinogen IX. Coproporphyrinogen III + 2 S-Adenosyl-L-methionine <=> Protoporphyrinogen IX + 2 CO2 + 2 L-Methionine + 2 5'-Deoxyadenosine (R06895, EC 1.3.98.3). Catalysed by oxygen-independent coproporphyrinogen III oxidase: ACT75_07055.
9) Protoporphyrinogen IX <=> Protoporphyrin. Protoporphyrinogen IX + 3 Quinone <=> Protoporphyrin + 3 Hydroquinone (R09489, EC 1.3.5.3). Catalysed by menaquinone-dependent protoporphyrinogen oxidase: ACT75_03940.
10) Protoporphyrin <=> Heme. Protoporphyrin + Fe2+ <=> Heme + 2 H+ (R00310, EC 4.98.1.1). Catalysed by protoporphyrin/coproporphyrin ferrochelatase: hemH (ACT75_01590).

## Reaction sequence 6
1) Malonyl-[acyl-carrier protein] <=> Malonyl-[acp] methyl ester. S-Adenosyl-L-methionine + Malonyl-[acyl-carrier protein] <=> S-Adenosyl-L-homocysteine + Malonyl-[acp] methyl ester (R09543, EC 2.1.1.197). Catalysed by malonyl-CoA O-methyltransferase: ACT75_05820.
2) Malonyl-[acp] methyl ester <=> 3-Ketoglutaryl-[acp] methyl ester. Malonyl-[acp] methyl ester + Malonyl-[acyl-carrier protein] <=> 3-Ketoglutaryl-[acp] methyl ester + CO2 + Acyl-carrier protein (R10115, EC 2.3.1.179, 2.3.1.41). Catalysed by 3-oxoacyl-[acyl-carrier-protein] synthase I: ACT75_06525, ACT75_07840; 3-oxoacyl-[acyl-carrier-protein] synthase II: ACT75_06510.
3) 3-Ketoglutaryl-[acp] methyl ester <=> 3-Hydroxyglutaryl-[acp] methyl ester. 3-Ketoglutaryl-[acp] methyl ester + NADPH + H+ <=> 3-Hydroxyglutaryl-[acp] methyl ester + NADP+ (R10116, EC 1.1.1.100). Catalysed by 3-oxoacyl-[acyl-carrier protein] reductase: fabG.
4) 3-Hydroxyglutaryl-[acp] methyl ester <=> Enoylglutaryl-[acp] methyl ester. 3-Hydroxyglutaryl-[acp] methyl ester <=> Enoylglutaryl-[acp] methyl ester + H2O (R10117, EC 4.2.1.59). Catalysed by 3-hydroxyacyl-[acyl-carrier-protein] dehydratase: ACT75_04685.
5) Enoylglutaryl-[acp] methyl ester <=> Glutaryl-[acp] methyl ester. Enoylglutaryl-[acp] methyl ester + NADPH + H+ <=> Glutaryl-[acp] methyl ester + NADP+ (R10118, EC 1.3.1.10). Catalysed by enoyl-[acyl-carrier protein] reductase I: ACT75_02290.
6) Glutaryl-[acp] methyl ester <=> 3-Ketopimeloyl-[acp] methyl ester. Glutaryl-[acp] methyl ester + Malonyl-[acyl-carrier protein] <=> 3-Ketopimeloyl-[acp] methyl ester + CO2 + Acyl-carrier protein (R10119, EC 2.3.1.179, 2.3.1.41). Catalysed by 3-oxoacyl-[acyl-carrier-protein] synthase I: ACT75_06525, ACT75_07840; 3-oxoacyl-[acyl-carrier-protein] synthase II: ACT75_06510.
7) 3-Ketopimeloyl-[acp] methyl ester <=> 3-Hydroxypimeloyl-[acp] methyl ester. 3-Ketopimeloyl-[acp] methyl ester + NADPH + H+ <=> 3-Hydroxypimeloyl-[acp] methyl ester + NADP+ (R10120, EC 1.1.1.100). Catalysed by 3-oxoacyl-[acyl-carrier protein] reductase: fabG.
8) 3-Hydroxypimeloyl-[acp] methyl ester <=> Enoylpimeloyl-[acp] methyl ester. 3-Hydroxypimeloyl-[acp] methyl ester <=> Enoylpimeloyl-[acp] methyl ester + H2O (R10121, EC 4.2.1.59). Catalysed by 3-hydroxyacyl-[acyl-carrier-protein] dehydratase: ACT75_04685.
9) Enoylpimeloyl-[acp] methyl ester <=> Pimeloyl-[acyl-carrier protein] methyl ester. Enoylpimeloyl-[acp] methyl ester + NADPH + H+ <=> Pimeloyl-[acyl-carrier protein] methyl ester + NADP+ (R10122, EC 1.3.1.10). Catalysed by enoyl-[acyl-carrier protein] reductase I: ACT75_02290.
10) Pimeloyl-[acyl-carrier protein] methyl ester <=> Pimeloyl-[acyl-carrier protein]. Pimeloyl-[acyl-carrier protein] methyl ester + H2O <=> Pimeloyl-[acyl-carrier protein] + Methanol (R09725, EC 3.1.1.85). Catalysed by pimeloyl-[acyl-carrier protein] methyl ester esterase: ACT75_05815.

## Reaction sequence 7
1) GTP <=> 2,5-Diamino-6-(5-phospho-D-ribosylamino)pyrimidin-4(3H)-one. GTP + 4 H2O <=> Formate + 2,5-Diamino-6-(5-phospho-D-ribosylamino)pyrimidin-4(3H)-one + 2 Orthophosphate (R00425, EC 3.5.4.25). Catalysed by GTP cyclohydrolase II: ACT75_10190.
2) 2,5-Diamino-6-(5-phospho-D-ribosylamino)pyrimidin-4(3H)-one <=> 5-Amino-6-(5'-phosphoribosylamino)uracil. 2,5-Diamino-6-(5-phospho-D-ribosylamino)pyrimidin-4(3H)-one + H2O <=> 5-Amino-6-(5'-phosphoribosylamino)uracil + Ammonia (R03459, EC 3.5.4.26). Catalysed by diaminohydroxyphosphoribosylaminopyrimidine deaminase / 5-amino-6-(5-phosphoribosylamino)uracil reductase: ribD (ACT75_00945).
3) 5-Amino-6-(5'-phosphoribosylamino)uracil <=> 5-Amino-6-(5'-phospho-D-ribitylamino)uracil. 5-Amino-6-(5'-phospho-D-ribitylamino)uracil + NADP+ <=> 5-Amino-6-(5'-phosphoribosylamino)uracil + NADPH + H+ (R03458, EC 1.1.1.193). Catalysed by diaminohydroxyphosphoribosylaminopyrimidine deaminase / 5-amino-6-(5-phosphoribosylamino)uracil reductase: ribD.
4) 5-Amino-6-(5'-phospho-D-ribitylamino)uracil <=> 5-Amino-6-(1-D-ribitylamino)uracil. 5-Amino-6-(5'-phospho-D-ribitylamino)uracil + H2O <=> 5-Amino-6-(1-D-ribitylamino)uracil + Orthophosphate (R07280, EC 3.1.3.104). Catalysed by FMN hydrolase / 5-amino-6-(5-phospho-D-ribitylamino)uracil phosphatase: ACT75_06605.
5) New starting compound: D-Ribulose 5-phosphate <=> L-3,4-Dihydroxybutan-2-one 4-phosphate. D-Ribulose 5-phosphate <=> L-3,4-Dihydroxybutan-2-one 4-phosphate + Formate (R07281, EC 4.1.99.12). Catalysed by 3,4-dihydroxy 2-butanone 4-phosphate synthase: ribB (ACT75_07660).
6) 5-Amino-6-(1-D-ribitylamino)uracil + L-3,4-Dihydroxybutan-2-one 4-phosphate <=> 6,7-Dimethyl-8-(D-ribityl)lumazine. 5-Amino-6-(1-D-ribitylamino)uracil + L-3,4-Dihydroxybutan-2-one 4-phosphate <=> 6,7-Dimethyl-8-(D-ribityl)lumazine + 2 H2O + Orthophosphate (R04457, EC 2.5.1.78). Catalysed by 6,7-dimethyl-8-ribityllumazine synthase: ribH (ACT75_10970).
7) 6,7-Dimethyl-8-(D-ribityl)lumazine <=> Riboflavin. 2 6,7-Dimethyl-8-(D-ribityl)lumazine <=> Riboflavin + 5-Amino-6-(1-D-ribitylamino)uracil (R00066, EC 2.5.1.9). Catalysed by riboflavin synthase: ACT75_10295.
8) Riboflavin <=> FMN. ATP + Riboflavin <=> ADP + FMN (R00549, EC 2.7.1.26). Catalysed by riboflavin kinase / FMN adenylyltransferase: ACT75_03600.
9) FMN <=> FAD. ATP + FMN <=> Diphosphate + FAD (R00161, EC 2.7.7.2). Catalysed by riboflavin kinase / FMN adenylyltransferase: ACT75_03600.

## Reaction sequence 8
1) ADP <=> dADP. dADP + Thioredoxin disulfide + H2O <=> Thioredoxin + ADP (R02017, EC 1.17.4.1). Catalysed by ribonucleoside-diphosphate reductase alpha chain: ACT75_11025, ACT75_11375; ribonucleoside-diphosphate reductase beta chain: ACT75_11010, ACT75_11370.
2) dADP <=> dATP. ATP + dADP <=> ADP + dATP (R01137, EC 2.7.4.6). Catalysed by nucleoside-diphosphate kinase: ACT75_07735.
3) New starting compound: GDP <=> dGDP. dGDP + Thioredoxin disulfide + H2O <=> GDP + Thioredoxin (R02019, EC 1.17.4.1). Catalysed by ribonucleoside-diphosphate reductase alpha chain: ACT75_11025, ACT75_11375; ribonucleoside-diphosphate reductase beta chain: ACT75_11010, ACT75_11370.
4) dGDP <=> dGTP. ATP + dGDP <=> ADP + dGTP (R01857, EC 2.7.4.6). Catalysed by nucleoside-diphosphate kinase: ACT75_07735.
5) New starting compound: CDP <=> dCDP. dCDP + Thioredoxin disulfide + H2O <=> Thioredoxin + CDP (R02024, EC 1.17.4.1). Catalysed by ribonucleoside-diphosphate reductase alpha chain: ACT75_11025, ACT75_11375; ribonucleoside-diphosphate reductase beta chain: ACT75_11010, ACT75_11370.
6) dCDP <=> dCTP. ATP + dCDP <=> ADP + dCTP (R02326, EC 2.7.4.6). Catalysed by nucleoside-diphosphate kinase: ACT75_07735.
7) New starting compound: UDP <=> dUDP. dUDP + Thioredoxin disulfide + H2O <=> Thioredoxin + UDP (R02018, EC 1.17.4.1). Catalysed by ribonucleoside-diphosphate reductase alpha chain: ACT75_11025, ACT75_11375; ribonucleoside-diphosphate reductase beta chain: ACT75_11010, ACT75_11370.
8) dUDP <=> dUTP. ATP + dUDP <=> ADP + dUTP (R02331, EC 2.7.4.6). Catalysed by nucleoside-diphosphate kinase: ACT75_07735.

## Reaction sequence 9
1) Oxaloacetate <=> Phosphoenolpyruvate. ATP + Oxaloacetate <=> ADP + Phosphoenolpyruvate + CO2 (R00341, EC 4.1.1.49). Catalysed by phosphoenolpyruvate carboxykinase (ATP): ACT75_04955.
2) Phosphoenolpyruvate <=> 2-Phospho-D-glycerate. 2-Phospho-D-glycerate <=> Phosphoenolpyruvate + H2O (R00658, EC 4.2.1.11). Catalysed by enolase 1/2/3: eno (ACT75_05150).
3) 2-Phospho-D-glycerate <=> 3-Phospho-D-glycerate (R01518, EC 5.4.2.11). Catalysed by 2,3-bisphosphoglycerate-dependent phosphoglycerate mutase: gpmA (ACT75_08505).
4) 3-Phospho-D-glycerate <=> 3-Phospho-D-glyceroyl phosphate. ATP + 3-Phospho-D-glycerate <=> ADP + 3-Phospho-D-glyceroyl phosphate (R01512, EC 2.7.2.3). Catalysed by phosphoglycerate kinase: ACT75_04405.
5) 3-Phospho-D-glyceroyl phosphate <=> D-Glyceraldehyde 3-phosphate. D-Glyceraldehyde 3-phosphate + Orthophosphate + NAD+ <=> 3-Phospho-D-glyceroyl phosphate + NADH + H+ (R01061, EC 1.2.1.12). Catalysed by glyceraldehyde 3-phosphate dehydrogenase (phosphorylating): ACT75_07580.
6) D-Glyceraldehyde 3-phosphate <=> Glycerone phosphate (R01015, EC 5.3.1.1). Catalysed by triosephosphate isomerase (TIM): ACT75_07065.
7) Glycerone phosphate + D-Glyceraldehyde 3-phosphate <=> D-Fructose 1,6-bisphosphate. D-Fructose 1,6-bisphosphate <=> Glycerone phosphate + D-Glyceraldehyde 3-phosphate (R01068, EC 4.1.2.13). Catalysed by fructose-bisphosphate aldolase, class II: ACT75_04410.
8) D-Fructose 1,6-bisphosphate <=> D-Fructose 6-phosphate. D-Fructose 1,6-bisphosphate + H2O <=> D-Fructose 6-phosphate + Orthophosphate (R00762, EC 3.1.3.11). Catalysed by fructose-1,6-bisphosphatase II: ACT75_06040; fructose-1,6-bisphosphatase I: ACT75_02680.

## Reaction sequence 10
1) GTP <=> Formamidopyrimidine nucleoside triphosphate. Reaction R00428 (folE), as in step 1 of reaction sequence 2.
2) Formamidopyrimidine nucleoside triphosphate <=> 2,5-Diaminopyrimidine nucleoside triphosphate. Reaction R05046 (folE), as in step 2 of reaction sequence 2.
3) 2,5-Diaminopyrimidine nucleoside triphosphate <=> 2,5-Diamino-6-(5'-triphosphoryl-3',4'-trihydroxy-2'-oxopentyl)-amino-4-oxopyrimidine. Reaction R05048 (folE), as in step 3 of reaction sequence 2.
4) 2,5-Diamino-6-(5'-triphosphoryl-3',4'-trihydroxy-2'-oxopentyl)-amino-4-oxopyrimidine <=> 7,8-Dihydroneopterin 3'-triphosphate. Reaction R04639 (folE), as in step 4 of reaction sequence 2.
5) 7,8-Dihydroneopterin 3'-triphosphate <=> 6-Carboxy-5,6,7,8-tetrahydropterin. 7,8-Dihydroneopterin 3'-triphosphate + H2O <=> 6-Carboxy-5,6,7,8-tetrahydropterin + Acetaldehyde + Triphosphate (R09959, EC 4.1.2.50). Catalysed by 6-pyruvoyltetrahydropterin/6-carboxytetrahydropterin synthase: ACT75_02275.

This pathway is Metabolic pathways - Aggregatibacter actinomycetemcomitans 624.
KEGG pathway aact01100
Class: Pathway map
